# De Novo Triacylglycerol Biosynthesis TG(20:3(8Z,11Z,14Z)/18:4(6Z,9Z,12Z,15Z)/22:5(4Z,7Z,10Z,13Z,16Z)) (SMP0035073, PW035975)

Organism: Homo sapiens
Category: Metabolic

## Summary
A triglyceride (TG, triacylglycerol, TAG, or triacylglyceride) is an ester derived from glycerol and three fatty acids. Triglycerides are the main constituents of body fat in humans and other animals, as well as vegetable fat. They are also present in the blood to enable the bidirectional transference of adipose fat and blood glucose from the liver, and are a major component of human skin oils. (Wikipedia) De novo biosynthesis of triglycerides is also known as the phosphatidic acid pathway, and it is mainly associated with the liver and adipose tissue. All membrane-localized enzymes are coloured dark green in the image. First, dihydroxyacetone phosphate (or glycerone phosphate) from glycolysis is used by the cytosolic enzyme glycerol-3-phosphate dehydrogenase [NAD(+)] to synthesize sn-glycerol 3-phosphate. Second, the mitochondrial outer membrane enzyme glycerol-3-phosphate acyltransferase esterifies an acyl-group to the sn-1 position of sn-glycerol 3-phosphate to form 1-acyl-sn-glycerol 3-phosphate (lysophosphatidic acid or LPA). The next three steps are localized to the endoplasmic reticulum membrane. The enzyme 1-acyl-sn-glycerol-3-phosphate acyltransferase converts LPA into phosphatidic acid (1,2-diacyl-sn-glycerol 3-phosphate) by esterifying an acyl-group to the sn-2 position of the glycerol backbone. Next, magnesium-dependent phosphatidate phosphatase catalyzes the conversion of phosphatidic acid into diacylglycerol. Last, the enzyme diacylglycerol O-acyltransferase synthesizes triacylglycerol from diacylglycerol and a fatty acyl-CoA.

## Steps
1. NADH + Dihydroxyacetone phosphate + Hydrogen Ion => NAD + Glycerol 3-phosphate; enzyme: Glycerol-3-phosphate dehydrogenase [NAD(+)], cytoplasmic (GPD1)
2. Dihomo-gamma-Linolenoyl-CoA + Glycerol 3-phosphate => Coenzyme A + LPA(20:3(8Z,11Z,14Z)/0:0); enzyme: Glycerol-3-phosphate acyltransferase 1, mitochondrial (GPAM)
3. LPA(20:3(8Z,11Z,14Z)/0:0) + Stearidonoyl-CoA => Coenzyme A + PA(20:3(8Z,11Z,14Z)/18:4(6Z,9Z,12Z,15Z)); enzyme: 1-acyl-sn-glycerol-3-phosphate acyltransferase alpha (AGPAT1)
4. Water + PA(20:3(8Z,11Z,14Z)/18:4(6Z,9Z,12Z,15Z)) => DG(20:3(8Z,11Z,14Z)/18:4(6Z,9Z,12Z,15Z)/0:0) + Phosphate; enzyme: Phosphatidate phosphatase LPIN1 (LPIN1)
5. Osbondoyl-CoA + DG(20:3(8Z,11Z,14Z)/18:4(6Z,9Z,12Z,15Z)/0:0) => Coenzyme A + TG(20:3(8Z,11Z,14Z)/18:4(6Z,9Z,12Z,15Z)/22:5(4Z,7Z,10Z,13Z,16Z)); enzyme: Diacylglycerol O-acyltransferase 1 (DGAT1)

## Linked pathways
Glycolysis via Dihydroxyacetone phosphate

## Proteins
Glycerol-3-phosphate acyltransferase 1, mitochondrial (GPAM, Q9HCL2); Glycerol-3-phosphate dehydrogenase [NAD(+)], cytoplasmic (GPD1, P21695); 1-acyl-sn-glycerol-3-phosphate acyltransferase alpha (AGPAT1, Q99943); Diacylglycerol O-acyltransferase 1 (DGAT1, O75907); Phosphatidate phosphatase LPIN1 (LPIN1, Q14693)

## Metabolites
Coenzyme A; DG(20:3(8Z,11Z,14Z)/18:4(6Z,9Z,12Z,15Z)/0:0); Dihomo-gamma-Linolenoyl-CoA; Dihydroxyacetone phosphate; Glycerol 3-phosphate; Hydrogen Ion; LPA(20:3(8Z,11Z,14Z)/0:0); NAD; NADH; Osbondoyl-CoA; PA(20:3(8Z,11Z,14Z)/18:4(6Z,9Z,12Z,15Z)); Phosphate; Stearidonoyl-CoA; TG(20:3(8Z,11Z,14Z)/18:4(6Z,9Z,12Z,15Z)/22:5(4Z,7Z,10Z,13Z,16Z)); Water

## References
PMID 18238778, PMID 21873652, PMID 16214399, PMID 8944226, PMID 24549054, PMID 7772607, PMID 14702039, PMID 17974005